Arginine and proline metabolism in an organism or community that the file does not name
Subsystem of Seed170187_1_SEED_model (streppneumo/isp), a genome-scale metabolic model of an organism or community that the file does not name. It holds 11 reactions and 9 genes.
The model file names no subsystems; reactions are grouped by the subsystem or pathway that their identifiers have in BiGG, VMH, KEGG or MetaCyc, so a group may be only a fragment of its pathway.

- Ornithine + 2-Oxoglutarate <=> L-Glutamate5-semialdehyde + L-Glutamate in the cytosol. L-Ornithine:2-oxo-acid aminotransferase (EC 2.6.1.13), encoded by 0000000.0.peg.0.
- H+ + ATP + L-Glutamate <=> L-Glutamyl 5-phosphate + ADP in the cytosol. ATP:L-glutamate 5-phosphotransferase (EC 2.7.2.11), encoded by 0000000.0.peg.2256.
- L-Glutamyl 5-phosphate + NADPH => L-Glutamate5-semialdehyde + NADP + Phosphate in the cytosol. L-Glutamate-5-semialdehyde:NADP+ 5-oxidoreductase (phosphorylationg) (EC 1.2.1.41), encoded by 0000000.0.peg.863.
- L-Glutamate5-semialdehyde => H+ + H2O + 1-Pyrroline-5-carboxylate in the cytosol. L-glutamate 5-semialdehyde dehydratase (spontaneous), encoded by 0000000.0.peg.0.
- NADP + L-Proline <=> H+ + 1-Pyrroline-5-carboxylate + NADPH in the cytosol. L-Proline:NADP+ 5-oxidoreductase (EC 1.5.1.2), encoded by 0000000.0.peg.864.
- L-Proline + NAD <=> H+ + NADH + 1-Pyrroline-5-carboxylate in the cytosol. L-Proline:NAD+ 5-oxidoreductase (EC 1.5.1.2), encoded by 0000000.0.peg.864.
- Ornithine + Carbamoylphosphate => 2 H+ + Phosphate + Citrulline in the cytosol. Carbamoyl-phosphate:L-ornithine carbamoyltransferase (EC 2.1.3.3), encoded by 0000000.0.peg.2013.
- H2O + L-Arginine => NH3 + Citrulline in the cytosol. L-Arginine iminohydrolase (EC 3.5.3.6), encoded by 0000000.0.peg.2012.
- H+ + L-Arginine => CO2 + Agmatine in the cytosol. L-Arginine carboxy-lyase (EC 4.1.1.19), encoded by 0000000.0.peg.847.
- H2O + Agmatine => NH3 + N-Carbamoylputrescine in the cytosol. Agmatine iminohydrolase (EC 3.5.3.12), encoded by 0000000.0.peg.852.
- 2 H+ + H2O + N-Carbamoylputrescine => Putrescine + NH3 + CO2 in the cytosol. N-Carbamoylputrescine amidohydrolase (EC 3.5.1.53), encoded by 0000000.0.peg.853.